Generic genome-scale metabolic model of Homo sapiens (WalhoutLab/eFPA): Drug metabolism (part 1 of 4)
Organism: Homo sapiens
573 reactions and 55 genes.

1. uptake of 1-OH-midazolam-glucuronide into hepatocytes (1HMDZGLUChc)
   1'-OH-midazolam-glucuronide [extracellular] <=> 1'-OH-midazolam-glucuronide [cytosol]
   Evidence: PMID 17498391

2. 1HMDGLUCitr
   1'-OH-midazolam-glucuronide [endoplasmic reticulum] <=> 1'-OH-midazolam-glucuronide [cytosol]

3. beta oxidation of 3-S-hydroxy-pravastatin-CoA to tatranor-CoA derivative in hepatocytes, mitochondria (3HPVSTETCOAhcm), EC 1.3.99.-, 4.2.1.17, 1.1.1.211, 2.3.1.16
   2 CoA + 2 FAD + 2 H2O + 2 NAD+ + 3'-S-hydroxy-pravastatin-CoA => 2 acetyl-CoA + 2 FADH2 + 2 H+ + 2 NADH + O2 + 3'-S-hydroxy-pravastatin-tetranor-CoA  (mitochondria)
   Genes: ACADVL or HADHA or HADHB
   Evidence: PMID 1680649

4. 3HPVSTETCOAitm
   3'-S-hydroxy-pravastatin-tetranor-CoA [mitochondria] <=> 3'-S-hydroxy-pravastatin-tetranor-CoA [cytosol]

5. 3HPVSTETCOAitx
   3'-S-hydroxy-pravastatin-tetranor-CoA [peroxisome] <=> 3'-S-hydroxy-pravastatin-tetranor-CoA [cytosol]

6. 3HPVSTEThc
   H2O + 3'-S-hydroxy-pravastatin-tetranor-CoA => CoA + H+ + 3'-S-hydroxy-pravastatin-tetranor  (cytosol)

7. efflux of 3-S-hydroxy-pravastatin-tetranor into bile (3HPVSTETteb)
   ATP [cytosol] + H2O [cytosol] + 3'-S-hydroxy-pravastatin-tetranor [cytosol] => ADP [cytosol] + H+ [cytosol] + Pi [cytosol] + 3'-S-hydroxy-pravastatin-tetranor [extracellular]
   Genes: ABCC2 or ABCB11 or ABCG2
   Evidence: PMID 16714062, 17177112

8. exit of 3-S-hydroxy-pravastatin-tetranor into hepatic vein (3HPVSTETtev)
   3'-S-hydroxy-pravastatin-tetranor [cytosol] <=> 3'-S-hydroxy-pravastatin-tetranor [extracellular]
   Evidence: PMID 1680649, 11192473, 9804052, 16714062, 18563955

9. formation of 3-methoxy-acetaminophen in hepatocytes (3MEACMPhc)
   SAM + 3-hydroxy-acetaminophen => H+ + SAH + 3-methoxy-acetaminophen  (cytosol)
   Evidence: PMID 6705983, 3936286, 12418493

10. sulphation of 3-methoxy-acetaminophen in hepatocytes (S3MEACMPhc)
   PAPS + SAH + 3-methoxy-acetaminophen => PAP + SAM + sulphate-conjugate-3-methoxy-acetaminophen  (cytosol)
   Evidence: PMID 1026559, 11215692

11. PAPitr
   PAP [endoplasmic reticulum] <=> PAP [cytosol]

12. efflux of sulphate-conjugate-3-methoxy-acetaminophen into hepatic vein (S3MEACMPtev)
   ATP [cytosol] + H2O [cytosol] + sulphate-conjugate-3-methoxy-acetaminophen [cytosol] => ADP [cytosol] + H+ [cytosol] + Pi [cytosol] + sulphate-conjugate-3-methoxy-acetaminophen [extracellular]
   Evidence: PMID 1026559, 11215692

13. 3MEACMPitr
   3-methoxy-acetaminophen [cytosol] <=> 3-methoxy-acetaminophen [endoplasmic reticulum]

14. glucuronidation of 3-methoxy-acetaminophen in hepatocytes (GLC3MEACPhr), EC 2.4.1.17
   SAH + UDP-glucuronate + 3-methoxy-acetaminophen => SAM + UDP + glucuronide-conjugate of 3-methoxy-acetaminophen  (endoplasmic reticulum)
   Genes: UGT1A6 or UGT1A9 or UGT1A1
   Evidence: PMID 1026559, 11215692

15. GLC3MEACPitr
   glucuronide-conjugate of 3-methoxy-acetaminophen [cytosol] <=> glucuronide-conjugate of 3-methoxy-acetaminophen [endoplasmic reticulum]

16. efflux of 3-OH-acetaminophen into hepatic vein (3OHACMPtev)
   ATP [cytosol] + H2O [cytosol] + 3-hydroxy-acetaminophen [cytosol] => ADP [cytosol] + H+ [cytosol] + Pi [cytosol] + 3-hydroxy-acetaminophen [extracellular]
   Evidence: PMID 1026559, 11215692

17. oxidation of 3-alpha-iso-pravastatin to 5,6-epoxy-3-alpha-iso-pravastatin in hepatocytes (56EPPVShc), EC 1.14.13.-
   H+ + NADPH + O2 + 3-alpha-iso-pravastatin => H2O + NADP+ + 5,6-epoxy-3-alpha-iso-pravastatin  (endoplasmic reticulum)
   Genes: CYP3A4
   Evidence: PMID 9929499, 1680649, 9804052, 11192474

18. 56EPPVSitr
   5,6-epoxy-3-alpha-iso-pravastatin [endoplasmic reticulum] <=> 5,6-epoxy-3-alpha-iso-pravastatin [cytosol]

19. efflux of 5,6-epoxy-3-alpha-iso-pravastatin into bile (56EPPVSteb)
   ATP [cytosol] + H2O [cytosol] + 5,6-epoxy-3-alpha-iso-pravastatin [cytosol] => ADP [cytosol] + H+ [cytosol] + Pi [cytosol] + 5,6-epoxy-3-alpha-iso-pravastatin [extracellular]
   Genes: ABCC2 or ABCB11 or ABCG2
   Evidence: PMID 16714062, 17177112

20. exit of 5,6-epoxy-3-alpha-iso-pravastatin into hepatic vein (56EPPVStev)
   5,6-epoxy-3-alpha-iso-pravastatin [cytosol] <=> 5,6-epoxy-3-alpha-iso-pravastatin [extracellular]
   Evidence: PMID 1680649, 11192473, 9804052, 16714062, 18563955

21. exit of 5-hydroxy-fluvastatin-glucuronide into hepatic vein for excretion in urine (5OHFVSGLUtev)
   5-hydroxy-fluvastatin-glucuronide [cytosol] <=> 5-hydroxy-fluvastatin-glucuronide [extracellular]
   Evidence: PMID 8104114, 11368292

22. conversion of 6-beta-carboxy simvastatin lactone to acid form (6CSMVACIDhep), EC 3.1.1.2
   H2O + 6'-beta-carboxy-simvastatin-lactone form => H+ + 6'-beta-carboxy-simvastatin-acid form  (cytosol)
   Genes: PON3
   Evidence: PMID 1976071, 9321523

23. efflux of 6-beta-carboxy-simvastatin-acid form into bile (6CSMVACIDteb)
   ATP [cytosol] + H2O [cytosol] + 6'-beta-carboxy-simvastatin-acid form [cytosol] => ADP [cytosol] + H+ [cytosol] + Pi [cytosol] + 6'-beta-carboxy-simvastatin-acid form [extracellular]
   Evidence: PMID 19482594, 16321621, 15497697

24. uptake of 6-beta-hydroxy-lovastatin by hepatocytes (6HLVSTthep)
   6'-beta-hydroxy-lovastatin lactone form [extracellular] <=> 6'-beta-hydroxy-lovastatin lactone form [cytosol]
   Evidence: PMID 16714062, 19785645

25. conversion of lactone form of 6-beta-hydroxy-lovastatin to acid form (6HLVSTAChep), EC 3.1.1.2
   H2O + 6'-beta-hydroxy-lovastatin lactone form => H+ + 6'-beta-hydroxy-lovastatin-acid form  (cytosol)
   Genes: PON3
   Evidence: PMID 7905377

26. acid catalyzed rearrangement of 6-beta-hydroxy-lovastatin-acid form (ISOLVSTAChep)
   6'-beta-hydroxy-lovastatin-acid form => 3'-hydroxy-iso-delta-4',5'-hydroxy acid form of lovastatin  (cytosol)
   Evidence: PMID 7905377

27. release of 3-hydroxy-iso-delta-4,5-hydroxy acid form of lovastatin into bile (ISOLVSTtbc)
   ATP [cytosol] + H2O [cytosol] + 3'-hydroxy-iso-delta-4',5'-hydroxy acid form of lovastatin [cytosol] => ADP [cytosol] + H+ [cytosol] + Pi [cytosol] + 3'-hydroxy-iso-delta-4',5'-hydroxy acid form of lovastatin [extracellular]
   Genes: ABCB1

28. 6HLVSTACIDitr
   6'-beta-hydroxy-lovastatin-acid form [endoplasmic reticulum] <=> 6'-beta-hydroxy-lovastatin-acid form [cytosol]

29. 6HLVSTitr
   6'-beta-hydroxy-lovastatin lactone form [endoplasmic reticulum] <=> 6'-beta-hydroxy-lovastatin lactone form [cytosol]

30. conversion of 6-beta-hydroxy-methyl simvastatin lactone to acid form (6HMSMVACIDhep), EC 3.1.1.2
   H2O + 6'-beta-hydroxy-methyl-simvastatin-lactone form => H+ + 6'-beta-hydroxy-methyl-simvastatin-acid form  (cytosol)
   Genes: PON3
   Evidence: PMID 1976071, 9321523

31. efflux of 6-beta-hydroxy-methyl-simvastatin-acid into bile (6HMSMVACIDteb)
   ATP [cytosol] + H2O [cytosol] + 6'-beta-hydroxy-methyl-simvastatin-acid form [cytosol] => ADP [cytosol] + H+ [cytosol] + Pi [cytosol] + 6'-beta-hydroxy-methyl-simvastatin-acid form [extracellular]
   Evidence: PMID 19482594, 16321621, 15497697

32. uptake of 6-exomethylene-lovastatin by hepatocytes (6MELVSTthep)
   6'-exomethylene-lovastatin lactone form [extracellular] <=> 6'-exomethylene-lovastatin lactone form [cytosol]
   Evidence: PMID 16714062, 19785645

33. conversion of lactone form of 6-exomethylene-lovastatin to acid form (6MELACAChep), EC 3.1.1.2
   H2O + 6'-exomethylene-lovastatin lactone form => H+ + 6'-exomethylene-lovastatin-acid form  (cytosol)
   Genes: PON3
   Evidence: PMID 9929499, 15772423, 1929403

34. release of 6-exomethylene-lovastatin-acid form into bile (6MELVACtbc)
   ATP [cytosol] + H2O [cytosol] + 6'-exomethylene-lovastatin-acid form [cytosol] => ADP [cytosol] + H+ [cytosol] + Pi [cytosol] + 6'-exomethylene-lovastatin-acid form [extracellular]
   Genes: ABCB1

35. 6MELVACIDitr
   6'-exomethylene-lovastatin-acid form [endoplasmic reticulum] <=> 6'-exomethylene-lovastatin-acid form [cytosol]

36. 6MELVSTitr
   6'-exomethylene-lovastatin lactone form [endoplasmic reticulum] <=> 6'-exomethylene-lovastatin lactone form [cytosol]

37. exit of 6-hydroxy-fluvastatin-glucuronide into hepatic vein for excretion in urine (6OHFVSGLUtev)
   6-hydroxy-fluvastatin-glucuronide [cytosol] <=> 6-hydroxy-fluvastatin-glucuronide [extracellular]
   Evidence: PMID 8104114, 11368292

38. efflux of 6-hydroxy-fluvastatin into bile for excretion into faeces (6OHFVSteb)
   ATP [cytosol] + H2O [cytosol] + 6-hydroxy-fluvastatin [cytosol] => ADP [cytosol] + H+ [cytosol] + Pi [cytosol] + 6-hydroxy-fluvastatin [extracellular]
   Evidence: PMID 16046661, 16026004, 11368292

39. oxidation of 3-alpha-iso-pravastatin to 7-hydroxy-3-alpha-iso-pravastatin in hepatocytes (7HPVShc), EC 1.14.13.-
   H+ + NADPH + O2 + 3-alpha-iso-pravastatin => H2O + NADP+ + 7-hydroxy-3-alpha-iso-pravastatin  (endoplasmic reticulum)
   Genes: CYP3A4
   Evidence: PMID 9929499, 1680649, 9804052, 11192474

40. 7HPVSitr
   7-hydroxy-3-alpha-iso-pravastatin [endoplasmic reticulum] <=> 7-hydroxy-3-alpha-iso-pravastatin [cytosol]

41. efflux of 7-hydroxy-3-alpha-iso-pravastatin into bile (7HPVSteb)
   ATP [cytosol] + H2O [cytosol] + 7-hydroxy-3-alpha-iso-pravastatin [cytosol] => ADP [cytosol] + H+ [cytosol] + Pi [cytosol] + 7-hydroxy-3-alpha-iso-pravastatin [extracellular]
   Genes: ABCC2 or ABCB11 or ABCG2
   Evidence: PMID 16714062, 17177112

42. exit of 7-hydroxy-3-alpha-iso-pravastatin into hepatic vein (7HPVStev)
   7-hydroxy-3-alpha-iso-pravastatin [cytosol] <=> 7-hydroxy-3-alpha-iso-pravastatin [extracellular]
   Evidence: PMID 1680649, 11192473, 9804052, 16714062, 18563955

43. uptake of allopurinol by the enterocytes (ALLOP2tu)
   H+ [extracellular] + allopurinol [extracellular] => H+ [cytosol] + allopurinol [cytosol]
   Genes: SLC28A3
   Evidence: PMID 17655371

44. oxidation of allopurinol to oxypurinol in hepatocytes (ALLOPOXDhep), EC 1.17.3.2, 1.2.3.1
   H2O + O2 + allopurinol => H2O2 + oxypurinol  (cytosol)
   Genes: AOX1 or XDH
   Evidence: PMID 17655371

45. conjugation of oxypurinol to oxypurinol-1-riboside (OXYP1CONJ)
   oxypurinol + udp-ribose => H+ + UDP + oxypurinol-1-riboside  (cytosol)
   Evidence: PMID 17655371

46. release of oxypurinol-1-riboside into hepatic vein (OXYPR1tehv)
   oxypurinol-1-riboside [cytosol] <=> oxypurinol-1-riboside [extracellular]
   Evidence: PMID 17655371

47. conjugation of oxypurinol to oxypurinol-7-riboside (OXYP2CONJ)
   oxypurinol + udp-ribose => H+ + UDP + oxypurinol-7-riboside  (cytosol)
   Evidence: PMID 17655371

48. release of oxypurinol-7-riboside into hepatic vein (OXYPR7tehv)
   oxypurinol-7-riboside [cytosol] <=> oxypurinol-7-riboside [extracellular]
   Evidence: PMID 17655371

49. uptake of oxypurinol by hepatocytes (OXYPthc)
   oxypurinol [extracellular] <=> oxypurinol [cytosol]
   Genes: SLC22A7
   Evidence: PMID 17655371

50. release of oxypurinol into portal blood (OXYPtepv)
   H+ [cytosol] + oxypurinol [cytosol] <=> H+ [extracellular] + oxypurinol [extracellular]
   Evidence: PMID 17655371

51. uptake of allopurinol by the hepatocytes (ALLOPtepvb)
   allopurinol [extracellular] <=> allopurinol [cytosol]
   Genes: SLC22A7
   Evidence: PMID 17655371

52. uptake of allopurinol by the enterocytes (ALLOP1tu)
   Na+ [extracellular] + allopurinol [extracellular] => Na+ [cytosol] + allopurinol [cytosol]
   Genes: SLC28A2 or SLC28A1 or SLC28A3
   Evidence: PMID 14625347, 17722647

53. efflux of AM1Ac-cyclosporine into hepatic vein (AM1ACCStev)
   AM1Ac (cyclosporine) [cytosol] <=> AM1Ac (cyclosporine) [extracellular]
   Evidence: PMID 1788988, 8361996, 8595701, 3276417

54. efflux of AM1c-glucuronide into bile (AM1CGLCteb)
   ATP [cytosol] + H2O [cytosol] + AM1c-glucuronide (cyclosporine) [cytosol] => ADP [cytosol] + H+ [cytosol] + Pi [cytosol] + AM1c-glucuronide (cyclosporine) [extracellular]
   Evidence: PMID 8361996, 8595701, 3276417, 1788988

55. release of S-carboxy ibuprofen glucuronide into hepatic vein (CARBIBUP_SGLUthv)
   S-carboxy ibuprofen glucuronide [cytosol] <=> S-carboxy ibuprofen glucuronide [extracellular]
   Evidence: PMID 9515184

56. de-lactonization of cerivastatin-M31 to cerivastatin-M23 in hepatocytes (DELACCRVSM23hc)
   H+ + H2O + SAH + cerivastatin-M31 => SAM + cerivastatin-M23  (cytosol)
   Evidence: PMID 9172950, 11950779, 15801541

57. efflux of cerivastatin-M23 into bile (CRVSM23teb)
   ATP [cytosol] + H2O [cytosol] + cerivastatin-M23 [cytosol] => ADP [cytosol] + H+ [cytosol] + Pi [cytosol] + cerivastatin-M23 [extracellular]
   Genes: ABCG2

58. exit of cerivastatin-M23 into hepatic vein (CRVSM23tev)
   cerivastatin-M23 [cytosol] <=> cerivastatin-M23 [extracellular]
   Evidence: PMID 10976657

59. exit of deoxy-fluvastatin-dinor into hepatic vein for excretion in urine (DEOXFVStev)
   deoxy-fluvastatin-dinor [cytosol] <=> deoxy-fluvastatin-dinor [extracellular]
   Evidence: PMID 8104114, 11368292

60. efflux of N-desisopropyl-fluvastatin into bile for excretion into faeces (DESFVSteb)
   ATP [cytosol] + H2O [cytosol] + N-desisopropyl-fluvastatin [cytosol] => ADP [cytosol] + H+ [cytosol] + Pi [cytosol] + N-desisopropyl-fluvastatin [extracellular]
   Evidence: PMID 16046661, 16026004, 11368292

61. efflux of 31-O-Desmethyl,19-Hydroxy,37, 39-Epoxy-tacrolimus into bile (EPOXTACteb)
   ATP [cytosol] + H2O [cytosol] + 31-O-Desmethyl,19-Hydroxy,37, 39-Epoxy-tacrolimus [cytosol] => ADP [cytosol] + H+ [cytosol] + Pi [cytosol] + 31-O-Desmethyl,19-Hydroxy,37, 39-Epoxy-tacrolimus [extracellular]
   Evidence: PMID 10348790, 17965516, 12190331, 7534100

62. exit of 31-O-Desmethyl,19-Hydroxy,37, 39-Epoxy-tacrolimus into hepatic vein (EPOXTACtev)
   31-O-Desmethyl,19-Hydroxy,37, 39-Epoxy-tacrolimus [cytosol] => 31-O-Desmethyl,19-Hydroxy,37, 39-Epoxy-tacrolimus [extracellular]
   Evidence: PMID 10348790, 17965516, 12190331, 7534100

63. exit of des-isopropyl-dihydro-fluvastatin-tetranor-glucuronide into hepatic vein for excretion in urine (FVSTETGLUtev)
   des-isopropyl-dihydro-fluvastatin-tetranor-glucuronide [cytosol] <=> des-isopropyl-dihydro-fluvastatin-tetranor-glucuronide [extracellular]
   Evidence: PMID 8104114, 11368292

64. exit of des-isopropyl-dihydro-fluvastatin-tetranor into hepatic vein for excretion in urine (FVSTETtev)
   des-isopropyl-dihydro-fluvastatin-tetranor [cytosol] <=> des-isopropyl-dihydro-fluvastatin-tetranor [extracellular]
   Evidence: PMID 8104114, 11368292

65. efflux of glucuronide-conjugate of 3-methoxy-acetaminophen into hepatic vein (GLC3MEACPtev)
   ATP [cytosol] + H2O [cytosol] + glucuronide-conjugate of 3-methoxy-acetaminophen [cytosol] => ADP [cytosol] + H+ [cytosol] + Pi [cytosol] + glucuronide-conjugate of 3-methoxy-acetaminophen [extracellular]
   Evidence: PMID 1026559, 11215692

66. efflux of glucuronide-thiomethyl-acetaminophen conjugate into hepatic vein (GTACMPtev)
   ATP [cytosol] + H2O [cytosol] + glucuronide-thiomethyl-acetaminophen conjugate [cytosol] => ADP [cytosol] + H+ [cytosol] + Pi [cytosol] + glucuronide-thiomethyl-acetaminophen conjugate [extracellular]
   Evidence: PMID 1026559, 11215692

67. uptake of ibuprofen-R into hepatocytes (IBUP_Rtdhep)
   urate [cytosol] + ibuprofen-R [extracellular] <=> urate [extracellular] + ibuprofen-R [cytosol]
   Evidence: PMID 9918568, 21389119, 10462545, 18309312, 12883891

68. thioesterification of ibuprofen_R in hepatocytes (IBUP_RASCL1hep), EC 6.2.1.3
   ATP + CoA + ibuprofen-R => AMP + PPi + ibuprofen-CoA-R form  (cytosol)
   Genes: ACSL1
   Evidence: PMID 10725307, 1859831, 8381432, 18988084

69. chiral conversion of R to S form of iburpofen in hepatocytes (IBUP_Rshep), EC 5.1.99.4
   ibuprofen-CoA-R form <=> ibuprofen-CoA-S form  (cytosol)
   Genes: AMACR
   Evidence: PMID 8381432, 19949916

70. hydrolysis of ibuprofen-CoA in hepatocytes (IBUP_SACOT2), EC 3.1.2.2, 3.1.2.27, 3.1.2.-
   H2O + ibuprofen-CoA-S form => CoA + H+ + ibuprofen-S  (cytosol)
   Genes: ACOT8 or ACOT2 or ACOT11 or ACOT4
   Evidence: PMID 9299485

71. biliary excretion of ibuprofen from hepatocytes (IBUP_Stbc)
   ATP [cytosol] + H2O [cytosol] + ibuprofen-S [cytosol] => ADP [cytosol] + H+ [cytosol] + Pi [cytosol] + ibuprofen-S [extracellular]
   Evidence: PMID 20032540

72. uptake of ibuprofen-S into hepatocytes (IBUP_Stdhep)
   urate [cytosol] + ibuprofen-S [extracellular] <=> urate [extracellular] + ibuprofen-S [cytosol]
   Evidence: PMID 9918568, 21389119, 10462545, 18309312, 12883891

73. passive diffusion of ibuprofen_S (IBUP_Stdu)
   ibuprofen-S [extracellular] <=> ibuprofen-S [cytosol]
   Evidence: PMID 20726987

74. IBUP Sitr (IBUP_Sitr)
   ibuprofen-S [cytosol] <=> ibuprofen-S [endoplasmic reticulum]

75. glucuronidation of ibuprofen in hepatocytes (IBUPGT_HEP), EC 2.4.1.17
   UDP-glucuronate + ibuprofen-S => UDP + ibuprofen acyl glucuronide  (endoplasmic reticulum)
   Genes: UGT2B7 or UGT1A9 or UGT1A3
   Evidence: PMID 21862693, 11154740, 10836148, 20926620

76. IBUPGLUCitr
   ibuprofen acyl glucuronide [endoplasmic reticulum] <=> ibuprofen acyl glucuronide [cytosol]

77. uptake of ibuprofen acyl glucuronide into hepatocytes (IBUPGLUCtchep)
   ibuprofen acyl glucuronide [extracellular] <=> ibuprofen acyl glucuronide [cytosol]

78. release of iboprofen acyl glucuronides into the portal blood (IBUPGLUCtpvb)
   ATP [cytosol] + H2O [cytosol] + ibuprofen acyl glucuronide [cytosol] => ADP [cytosol] + H+ [cytosol] + Pi [cytosol] + ibuprofen acyl glucuronide [extracellular]
   Evidence: PMID 19889793

79. oxidation of S-ibuprofen to 1-hydroxy ibuprofen (IBUP_SCYP1hep), EC 1.14.13.-
   H+ + NADPH + O2 + ibuprofen-S => H2O + NADP+ + 1-hydroxy S-ibuprofen  (endoplasmic reticulum)
   Genes: CYP2C9
   Evidence: PMID 12296989

80. glucuronidation of 1-hydroxy ibuprofen (1HIBUP_SGLUhep), EC 2.4.1.17
   UDP-glucuronate + 1-hydroxy S-ibuprofen => UDP + 1-hydroxy S-ibuprofen-glucuronide  (endoplasmic reticulum)
   Genes: UGT2B7 or UGT1A9 or UGT1A3
   Evidence: PMID 9515184

81. 1HIBUPGLUitr
   1-hydroxy S-ibuprofen-glucuronide [endoplasmic reticulum] <=> 1-hydroxy S-ibuprofen-glucuronide [cytosol]

82. release of 1-hydroxy S-ibuprofen-glucuronide into hepatic vein (1HIBUPGLUC_Sthv)
   1-hydroxy S-ibuprofen-glucuronide [cytosol] <=> 1-hydroxy S-ibuprofen-glucuronide [extracellular]
   Evidence: PMID 9515184

83. 1HIBUP Sitr (1HIBUP_Sitr)
   1-hydroxy S-ibuprofen [endoplasmic reticulum] <=> 1-hydroxy S-ibuprofen [cytosol]

84. release of 1-hydroxy-ibuprofen into hepatic vein (1HIBUP_Sthv)
   1-hydroxy S-ibuprofen [cytosol] <=> 1-hydroxy S-ibuprofen [extracellular]
   Evidence: PMID 9515184

85. oxidation of S-ibuprofen to 2-hydroxy-ibuprofen in heaptocytes (IBUP_SCYP2hep), EC 1.14.13.-, 1.14.14.1
   H+ + NADPH + O2 + ibuprofen-S => H2O + NADP+ + 2-hydroxy-S-ibuprofen  (endoplasmic reticulum)
   Genes: CYP2C9 or CYP2C8 or CYP3A4 or CYP2C19
   Evidence: PMID 9296349, 12296989, 18787056

86. glucuronidation of S-2-hydroxy ibuprofen (2HIBUP_SGLUhep), EC 2.4.1.17
   UDP-glucuronate + 2-hydroxy-S-ibuprofen => UDP + 2-hydroxy S-ibuprofen-glucuronide  (endoplasmic reticulum)
   Genes: UGT2B7 or UGT1A9 or UGT1A3
   Evidence: PMID 9515184

87. 2HIBUPGLUC Sitr (2HIBUPGLUC_Sitr)
   2-hydroxy S-ibuprofen-glucuronide [endoplasmic reticulum] <=> 2-hydroxy S-ibuprofen-glucuronide [cytosol]

88. release of 2-hydroxy S-ibuprofen-glucuronide into hepatic vein (2HIBUPGLUC_Sthv)
   2-hydroxy S-ibuprofen-glucuronide [cytosol] <=> 2-hydroxy S-ibuprofen-glucuronide [extracellular]
   Evidence: PMID 9515184

89. 2HIBUP Sitr (2HIBUP_Sitr)
   2-hydroxy-S-ibuprofen [endoplasmic reticulum] <=> 2-hydroxy-S-ibuprofen [cytosol]

90. release of S-2-hydroxy-ibuprofen into hepatic vein (2HIBUP_Sthv)
   2-hydroxy-S-ibuprofen [cytosol] <=> 2-hydroxy-S-ibuprofen [extracellular]
   Evidence: PMID 9515184

91. oxidation of S-ibuprofen to 3-hydroxy-ibuprofen in heaptocytes (IBUP_SCYP3hep), EC 1.14.13.-, 1.14.14.1
   H+ + NADPH + O2 + ibuprofen-S => H2O + NADP+ + 3-hydroxy S-ibuprofen  (endoplasmic reticulum)
   Genes: CYP2C9 or CYP2C8 or CYP3A4 or CYP2C19
   Evidence: PMID 9296349, 18787056

92. glucuronidation of S-3-hydroxy ibuprofen (3HIBUP_SGLUhep), EC 2.4.1.17
   UDP-glucuronate + 3-hydroxy S-ibuprofen => UDP + 3-hydroxy S-ibuprofen-glucuronide  (endoplasmic reticulum)
   Genes: UGT2B7 or UGT1A9 or UGT1A3
   Evidence: PMID 9515184

93. 3HIBUPGLUC Sitr (3HIBUPGLUC_Sitr)
   3-hydroxy S-ibuprofen-glucuronide [endoplasmic reticulum] <=> 3-hydroxy S-ibuprofen-glucuronide [cytosol]

94. release of 3-hydroxy S-ibuprofen-glucuronide into hepatic vein (3HIBUPGLUC_Sthv)
   3-hydroxy S-ibuprofen-glucuronide [cytosol] <=> 3-hydroxy S-ibuprofen-glucuronide [extracellular]
   Evidence: PMID 9515184

95. 3HIBUP Sitr (3HIBUP_Sitr)
   3-hydroxy S-ibuprofen [endoplasmic reticulum] <=> 3-hydroxy S-ibuprofen [cytosol]

96. release of S-3-hydroxy-ibuprofen into hepatic vein (3HIBUP_Sthv)
   3-hydroxy S-ibuprofen [cytosol] <=> 3-hydroxy S-ibuprofen [extracellular]
   Evidence: PMID 9515184

97. oxidation of S-3-hydroxy ibuprofen to S-carboxy ibuprofen (IBUP_SCYPCARhep), EC 1.14.13.-
   O2 + 3-hydroxy S-ibuprofen => H+ + H2O + S-carboxy ibuprofen  (cytosol)
   Genes: CYP2C9
   Evidence: PMID 9515184, 12296989, 9296349

98. release of S-carboxy ibuprofen into hepatic vein (CARIBUP_Sthv)
   S-carboxy ibuprofen [cytosol] <=> S-carboxy ibuprofen [extracellular]
   Evidence: PMID 9515184

99. CARIBUP Sitr (CARIBUP_Sitr)
   S-carboxy ibuprofen [cytosol] <=> S-carboxy ibuprofen [endoplasmic reticulum]

100. glucuronidation of S-carboxy ibuprofen (CARIBUP_SGLUhep), EC 2.4.1.17
   UDP-glucuronate + S-carboxy ibuprofen => UDP + S-carboxy ibuprofen glucuronide  (endoplasmic reticulum)
   Genes: UGT2B7 or UGT1A9 or UGT1A3
   Evidence: PMID 9515184

101. CARIBUPGLU Sitr (CARIBUPGLU_Sitr)
   S-carboxy ibuprofen glucuronide [cytosol] <=> S-carboxy ibuprofen glucuronide [endoplasmic reticulum]

102. taurine conjugation of S-ibuprofen (IBUP_SCONJhep)
   taurine + ibuprofen-CoA-S form => CoA + H+ + taurine conjugate of S-ibuprofen  (cytosol)

103. release of taurine conjugate of S-ibuprofen into hepatic vein (TAURIBUP_Sthv)
   taurine conjugate of S-ibuprofen [cytosol] <=> taurine conjugate of S-ibuprofen [extracellular]
   Evidence: PMID 9515184

104. passive diffusion of ibuprofen_R (IBUP_Rtdu)
   ibuprofen-R [extracellular] <=> ibuprofen-R [cytosol]
   Evidence: PMID 20726987

105. IBUP Ritr (IBUP_Ritr)
   ibuprofen-R [cytosol] <=> ibuprofen-R [endoplasmic reticulum]

106. oxidation of R-ibuprofen to 2-hydroxy-ibuprofen in heaptocytes (IBUP_RCYP2hep), EC 1.14.13.-, 1.14.14.1
   H+ + NADPH + O2 + ibuprofen-R => H2O + NADP+ + 2-hydroxy-R-ibuprofen  (endoplasmic reticulum)
   Genes: CYP2C9 or CYP2C8 or CYP3A4 or CYP2C19
   Evidence: PMID 9296349, 18787056

107. 2HIBUP Ritr (2HIBUP_Ritr)
   2-hydroxy-R-ibuprofen [endoplasmic reticulum] <=> 2-hydroxy-R-ibuprofen [cytosol]

108. release of R-2-hydroxy-ibuprofen into hepatic vein (2HIBUP_Rthv)
   2-hydroxy-R-ibuprofen [cytosol] <=> 2-hydroxy-R-ibuprofen [extracellular]
   Evidence: PMID 9515184

109. oxidation of R-ibuprofen to 3-hydroxy-ibuprofen in heaptocytes (IBUP_RCYP3hep), EC 1.14.13.-, 1.14.14.1
   H+ + NADPH + O2 + ibuprofen-R => H2O + NADP+ + 3-hydroxy R-ibuprofen  (endoplasmic reticulum)
   Genes: CYP2C9 or CYP2C8 or CYP3A4 or CYP2C19
   Evidence: PMID 9296349, 18787056

110. 3HIBUP Ritr (3HIBUP_Ritr)
   3-hydroxy R-ibuprofen [endoplasmic reticulum] <=> 3-hydroxy R-ibuprofen [cytosol]

111. release of R-3-hydroxy-ibuprofen into hepatic vein (3HIBUP_Rthv)
   3-hydroxy R-ibuprofen [cytosol] <=> 3-hydroxy R-ibuprofen [extracellular]
   Evidence: PMID 9515184

112. oxidation of R-3-hydroxy ibuprofen to R-carboxy ibuprofen (IBUP_RCYPCARhep), EC 1.14.13.-
   O2 + 3-hydroxy R-ibuprofen => H+ + H2O + R-carboxy ibuprofen  (cytosol)
   Genes: CYP2C9
   Evidence: PMID 9515184, 12296989, 9296349

113. release of R-carboxy ibuprofen into hepatic vein (CARIBUP_Rthv)
   R-carboxy ibuprofen [cytosol] <=> R-carboxy ibuprofen [extracellular]
   Evidence: PMID 9515184

114. uptake of Losartan-E3174 into hepatocytes via diffusion (LST4EXPTDhc)
   Losartan-E3174/ losartan-M6 [extracellular] <=> Losartan-E3174/ losartan-M6 [cytosol]
   Evidence: PMID 16029066

115. uptake of Losartan-E3174 into hepatocytes (LST4EXPthc)
   chloride [cytosol] + Losartan-E3174/ losartan-M6 [extracellular] <=> chloride [extracellular] + Losartan-E3174/ losartan-M6 [cytosol]
   Evidence: PMID 12024214

116. LST4EXPitr
   Losartan-E3174/ losartan-M6 [endoplasmic reticulum] <=> Losartan-E3174/ losartan-M6 [cytosol]

117. uptake of Losartan-N2-glucuronide / Losartan-M7 into hepatocytes (LSTNM7thc)
   chloride [cytosol] + Losartan-N2-glucuronide / Losartan-M7 [extracellular] <=> chloride [extracellular] + Losartan-N2-glucuronide / Losartan-M7 [cytosol]
   Evidence: PMID 12024214

118. uptake of Losartan-N2-glucuronide / Losartan-M7 into hepatocytes via diffusion (LSTNM7TDhc)
   Losartan-N2-glucuronide / Losartan-M7 [extracellular] <=> Losartan-N2-glucuronide / Losartan-M7 [cytosol]
   Evidence: PMID 16029066

119. LSTNM7itr
   Losartan-N2-glucuronide / Losartan-M7 [endoplasmic reticulum] <=> Losartan-N2-glucuronide / Losartan-M7 [cytosol]

120. uptake of losartan via antiport into enterocytes (LSTNRATt)
   chloride [cytosol] + Losartan [extracellular] <=> chloride [extracellular] + Losartan [cytosol]
   Evidence: PMID 12024214

121. efflux of losartan by P-gp from the enterocytes into lumen (LSTNtu), EC 3.6.3.44
   ATP [cytosol] + H2O [cytosol] + Losartan [cytosol] => ADP [cytosol] + H+ [cytosol] + Pi [cytosol] + Losartan [extracellular]
   Genes: ABCB1
   Evidence: PMID 20103563

122. uptake of losartan via diffusion into enterocytes (LSTNtd)
   Losartan [extracellular] <=> Losartan [cytosol]
   Evidence: PMID 10725273, 18824524

123. LSTNitr
   Losartan [cytosol] <=> Losartan [endoplasmic reticulum]

124. oxidation of losartan to active metabolite EXP3174 (M6) in hepatocytes (LST4EXPhr), EC 1.14.13.-
   O2 + Losartan => H+ + H2O + Losartan-E3174/ losartan-M6  (endoplasmic reticulum)
   Genes: CYP2C9 or CYP3A4
   Evidence: PMID 16029066, 7736913, 1352222, 8529329, 7736926, 11408373

125. glucuronidation of losartan-M6 to losartan-M4 in hepatocytes (LSTNM4hr)
   UDP-glucuronate + Losartan-E3174/ losartan-M6 => UDP + Losartan-M4 (glucuronide derivative)  (endoplasmic reticulum)
   Evidence: PMID 16029066, 1352222, 18378273

126. LSTNM4itr
   Losartan-M4 (glucuronide derivative) [cytosol] <=> Losartan-M4 (glucuronide derivative) [endoplasmic reticulum]

127. formation of losartan-N1-glucuronide in hepatocytes (LSTN1GLUChr), EC 2.4.1.17
   UDP-glucuronate + Losartan => UDP + Losartan-N1-glucuronide  (endoplasmic reticulum)
   Genes: UGT1A10
   Evidence: PMID 18378273

128. LSTN1GLUCitr
   Losartan-N1-glucuronide [cytosol] <=> Losartan-N1-glucuronide [endoplasmic reticulum]

129. oxidation of losartan to Losartan-M1 in hepatocytes (LSTNM1hr), EC 1.14.13.-
   H+ + NADPH + O2 + Losartan => H2O + NADP+ + Losartan-M1  (endoplasmic reticulum)
   Genes: CYP2C9 or CYP3A4
   Evidence: PMID 16029066, 1352222, 18378273

130. LSTNM1itr
   Losartan-M1 [cytosol] <=> Losartan-M1 [endoplasmic reticulum]

131. oxidation of losartan to Losartan-M2 in hepatocytes (LSTNM2hr), EC 1.14.13.-
   H+ + NADPH + O2 + Losartan => H2O + NADP+ + Losartan-M2  (endoplasmic reticulum)
   Genes: CYP2C9 or CYP3A4
   Evidence: PMID 16029066, 1352222, 18378273

132. LSTNM2itr
   Losartan-M2 [cytosol] <=> Losartan-M2 [endoplasmic reticulum]

133. oxidation of losartan to Losartan-M5 in hepatocytes (LSTNM5hr), EC 1.14.13.-
   H+ + NADPH + O2 + Losartan => H2O + NADP+ + Losartan-M5  (endoplasmic reticulum)
   Genes: CYP2C9 or CYP3A4
   Evidence: PMID 16029066, 1352222, 18378273

134. LSTNM5itr
   Losartan-M5 [cytosol] <=> Losartan-M5 [endoplasmic reticulum]

135. glucuronidation of losartan to losartan-M7/Losartan-N2-glucuronide in hepatocytes (LSTNM7hr), EC 2.4.1.17
   UDP-glucuronate + Losartan => UDP + Losartan-N2-glucuronide / Losartan-M7  (endoplasmic reticulum)
   Genes: UGT2B7 or UGT2B17 or UGT1A9 or UGT1A1 or ENSG00000242366 or UGT1A10 or UGT1A3 or UGT1A7 or UGT1A4
   Evidence: PMID 16029066, 1352222, 18378273

136. efflux of Torasemide-M1 into hepatic vein (TMDM1OATt)
   chloride [extracellular] + Torasemide-M1 [cytosol] <=> chloride [cytosol] + Torasemide-M1 [extracellular]
   Evidence: PMID 9474471, 16934049, 10919840

137. efflux of Torasemide-M3 into hepatic vein (TMDM3OATt)
   chloride [extracellular] + Torasemide-M3 [cytosol] <=> chloride [cytosol] + Torasemide-M3 [extracellular]
   Evidence: PMID 9474471, 16934049, 10919840

138. efflux of Torasemide-M5 into hepatic vein (TMDM5OATt)
   chloride [extracellular] + Torasemide-M5 [cytosol] <=> chloride [cytosol] + Torasemide-M5 [extracellular]
   Evidence: PMID 9474471, 16934049, 10919840

139. efflux of Torasemide into hepatic vein (TMDOATtev)
   chloride [extracellular] + Torasemide [cytosol] <=> chloride [cytosol] + Torasemide [extracellular]
   Evidence: PMID 9474471, 16934049, 10919840

140. uptake of torasemide into enterocytes via antiport (TMDOATPtsc)
   HCO3- [cytosol] + Torasemide [extracellular] <=> HCO3- [extracellular] + Torasemide [cytosol]

141. uptake of 2-hydroxy-atorvastatin-acid into hepatocytes (2HATVACIDthc)
   HCO3- [cytosol] + 2-hydroxy-atorvastatin-acid / ortho-hydroxy-atorvastatin acid [extracellular] <=> HCO3- [extracellular] + 2-hydroxy-atorvastatin-acid / ortho-hydroxy-atorvastatin acid [cytosol]
   Genes: SLCO1B1 or SLCO2B1
   Evidence: PMID 21942630

142. conversion of 2-hydroxy-atorvastatin-acid to its lactone form in hepatocytes (2HATVLAChc)
   ATP + 2-hydroxy-atorvastatin-acid / ortho-hydroxy-atorvastatin acid => AMP + PPi + 2-hydroxy-atorvastatin-lactone / ortho-hydroxy-atorvastatin lactone  (cytosol)
   Evidence: PMID 11038166, 14531725, 11950779

143. conversion of 2-hydroxy-atorvastatin-lactone to its acid form in hepatocytes (2HATVACIDhc), EC 3.1.1.2
   H2O + 2-hydroxy-atorvastatin-lactone / ortho-hydroxy-atorvastatin lactone => H+ + 2-hydroxy-atorvastatin-acid / ortho-hydroxy-atorvastatin acid  (cytosol)
   Genes: PON3
   Evidence: PMID 11038166, 14531725, 11950779

144. efflux of 2-hydroxy-atorvastatin-acid into bile (2HATVACIDteb)
   ATP [cytosol] + H2O [cytosol] + 2-hydroxy-atorvastatin-acid / ortho-hydroxy-atorvastatin acid [cytosol] => ADP [cytosol] + H+ [cytosol] + Pi [cytosol] + 2-hydroxy-atorvastatin-acid / ortho-hydroxy-atorvastatin acid [extracellular]
   Genes: ABCC2 or ABCB1
   Evidence: PMID 17470524, 16258024

145. efflux of 2-hydroxy-atorvastatin-acid into portal blood (2HATVACIDtep)
   2-hydroxy-atorvastatin-acid / ortho-hydroxy-atorvastatin acid [cytosol] <=> 2-hydroxy-atorvastatin-acid / ortho-hydroxy-atorvastatin acid [extracellular]
   Evidence: PMID 14531725, 9804052, 12036392, 18720283